Path2Models BMID000000141896: Reactions with no subsystem (part 1 of 6)
Organism: Deinococcus maricopensis (strain DSM 21211 / LMG 22137 / NRRL B-23946 / LB-34)
750 reactions and 533 genes.

1. Cystathionine L-homocysteine-lyase (deaminating), EC 4.4.1.8
   H2O + cystathionine <-> homocysteine zwitterion + NH4(+) + pyruvate  (intracellular)
   Genes: Deima_1374
   KEGG R01285

2. MNXR20390_i, EC 2.1.2.10
   a [glycine-cleavage complex H protein] N6-aminomethyldihydrolipoyl-L-lysine + (6S)-5,6,7,8-tetrahydrofolate <-> a [glycine-cleavage complex H protein] N6-dihydrolipoyl-L-lysine + NH4(+) + (6R)-5,10-methylenetetrahydrofolate  (intracellular)
   Genes: MetaCyc_GHZG_1031_MONOMER

3. MNXR23378_i, EC 1.8.1.4
   H(+) + NADH(2-) + a [glycine-cleavage complex H protein] N6-lipoyl-L-lysine <-> a [glycine-cleavage complex H protein] N6-dihydrolipoyl-L-lysine + NAD(+)  (intracellular)

4. pyruvate:NAD+ 2-oxidoreductase (CoA-acetylating), EC 1.2.1.-, 1.2.1.51, 1.2.4.1, 1.8.1.4, 2.3.1.12
   CoA + pyruvate + NAD(+) <-> NADH(2-) + CO(2) + acetyl-CoA(4-)  (intracellular)
   Genes: Deima_0502 or Deima_0504 or Deima_0994 or Deima_0995 or Deima_1097 or Deima_1098 or Deima_2793 or MetaCyc_GHZG_120_MONOMER
   KEGG R00209

5. Acetyl-CoA:carbon-dioxide ligase (ADP-forming), EC 6.4.1.2
   acetyl-CoA(4-) + Carboxybiotin-carboxyl-carrier protein <-> malonyl-CoA(5-) + Holo-[carboxylase]  (intracellular)
   Genes: Deima_0758 or Deima_0759 or Deima_2116
   KEGG R04386

6. biotin-carboxyl-carrier-protein:carbon-dioxide ligase (ADP-forming), EC 6.3.4.14
   ATP + bicarbonate + Holo-[carboxylase] <-> Carboxybiotin-carboxyl-carrier protein + ADP + phosphate  (intracellular)
   Genes: Deima_2116 or Deima_0758 or Deima_0759
   KEGG R04385

7. MNXR62627_i, EC 2.3.1.16
   CoA + 3-oxohexanoyl-CoA <-> acetyl-CoA(4-) + butanoyl-CoA  (intracellular)
   Genes: MetaCyc_GHZG_1148_MONOMER or MetaCyc_GHZG_2347_MONOMER

8. MNXR22325_i, EC 2.3.1.16
   CoA + 3,22-dioxochol-4-en-24-oyl-CoA <-> acetyl-CoA(4-) + 3-oxo-23,24-bisnorchol-4-en-22-oyl-CoA  (intracellular)
   Genes: MetaCyc_GHZG_1148_MONOMER or MetaCyc_GHZG_2347_MONOMER

9. MNXR20687_i
   acetoacetate + L-3-aminobutanoyl-CoA(3-) <-> acetyl-CoA(4-) + (5S)-5-amino-3-oxohexanoic acid zwitterion  (intracellular)

10. MNXR61995_i, EC 2.3.1.16
   CoA + 3-oxo-fatty acyl-CoA(4-) <-> acetyl-CoA(4-) + a 2,3,4-saturated fatty acyl CoA  (intracellular)
   Genes: MetaCyc_GHZG_1148_MONOMER or MetaCyc_GHZG_2347_MONOMER

11. MNXR61858_i, EC 6.2.1.3
   diphosphate(3-) + AMP + a 2,3,4-saturated fatty acyl CoA <-> CoA + ATP + a 2,3,4-saturated fatty acid  (intracellular)
   Genes: MetaCyc_GHZG_130_MONOMER or MetaCyc_GHZG_1100_MONOMER

12. MNXR64144_i, EC 1.2.1.-
   H2O + fatty aldehyde + NAD(+) <-> 2 H(+) + NADH(2-) + a 2,3,4-saturated fatty acid  (intracellular)

13. 2-Oxoglutarate dehydrogenase complex, EC 1.2.1.52, 1.2.4.2, 1.8.1.4, 2.3.1.61
   CoA + 2-oxoglutarate + NAD(+) <-> NADH(2-) + CO(2) + succinyl-CoA(5-)  (intracellular)
   Genes: Deima_0504 or Deima_2789 or Deima_2790 or Deima_2793
   KEGG R08549

14. 3-methyl-2-oxobutanoate:[dihydrolipoyllysine-residue (2-methylpropanoyl)transferase] lipoyllysine 2-oxidoreductase (decarboxylating, acceptor-2-methylpropanoylating), EC 1.2.4.4
   H(+) + 3-methyl-2-oxobutanoate + Enzyme N6-(lipoyl)lysine <-> CO(2) + [Dihydrolipoyllysine-residue (2-methylpropanoyl)transferase] S-(2-methylpropanoyl)dihydrolipoyllysine  (intracellular)
   Genes: Deima_0499 or Deima_0500
   KEGG R01701

15. (S)-3-Methyl-2-oxopentanoate:[dihydrolipoyllysine-residue (2-methylpropanoyl)transferase] lipoyllysine 2-oxidoreductase (decarboxylating, acceptor-2-methylpropanoylating), EC 1.2.4.4
   H(+) + (S)-3-methyl-2-oxovalerate + Enzyme N6-(lipoyl)lysine <-> CO(2) + [Dihydrolipoyllysine-residue (2-methylpropanoyl)transferase] S-(2-methylbutanoyl)dihydrolipoyllysine  (intracellular)
   Genes: Deima_0499 or Deima_0500
   KEGG R04225

16. 4-methyl-2-oxopentanoate:[dihydrolipoyllysine-residue (2-methylpropanoyl)transferase] lipoyllysine 2-oxidoreductase (decarboxylating, acceptor-2-methylpropanoylating), EC 1.2.4.4
   H(+) + 4-methyl-2-oxopentanoate + Enzyme N6-(lipoyl)lysine <-> CO(2) + [Dihydrolipoyllysine-residue (2-methylpropanoyl)transferase] S-(3-methylbutanoyl)dihydrolipoyllysine  (intracellular)
   Genes: Deima_0499 or Deima_0500
   KEGG R01702

17. 2-oxoglutarate:[dihydrolipoyllysine-residue succinyltransferase]-lipoyllysine 2-oxidoreductase (decarboxylating, acceptor-succinylating), EC 1.2.4.2
   2 H(+) + 2-oxoglutarate + Enzyme N6-(lipoyl)lysine <-> CO(2) + [Dihydrolipoyllysine-residue succinyltransferase] S-succinyldihydrolipoyllysine  (intracellular)
   Genes: Deima_0504 or Deima_2789 or Deima_2790 or Deima_2793
   KEGG R01700

18. R09094
   H(+) + formate <-> CO(2) + H2  (intracellular)
   Genes: Deima_1326
   KEGG R09094

19. (1R,2S)-1-hydroxybutane-1,2,4-tricarboxylate:NAD+ oxidoreductase (decarboxylating), EC 1.1.1.87
   H(+) + oxalo-glutarate <-> CO(2) + 2-oxoadipate(2-)  (intracellular)
   Genes: Deima_1545
   KEGG R01936

20. RXN-13158.c, EC 1.1.1.85
   NAD(+) + (2R,3S)-3-isopropylmalate(2-) <-> NADH(2-) + CO(2) + 4-methyl-2-oxopentanoate  (intracellular)
   Genes: Deima_1515 or MetaCyc_GHZG_1559_MONOMER or MetaCyc_GHZG_1589_MONOMER
   KEGG R10052

21. MNXR61998_i, EC 1.2.4.4
   H(+) + 4-methyl-2-oxopentanoate + an [apo BCAA dehydrogenase E2 protein] N6-lipoyl-L-lysine <-> a [apo BCAA dehydrogenase E2 protein] N6-S-[3-methylbutanoyl]dihydrolipoyl-L-lysine + CO(2)  (intracellular)
   Genes: MetaCyc_GHZG_509_MONOMER or MetaCyc_GHZG_510_MONOMER

22. MNXR61993_i, EC 2.3.1.168
   a [apo BCAA dehydrogenase E2 protein] N6-S-[3-methylbutanoyl]dihydrolipoyl-L-lysine + CoA <-> an [apo BCAA dehydrogenase E2 protein] N6-dihydrolipoyl-L-lysine + isovaleryl-CoA  (intracellular)

23. MNXR19382_i, EC 2.3.1.168
   isobutyryl-CoA + an [apo BCAA dehydrogenase E2 protein] N6-dihydrolipoyl-L-lysine <-> an [apo BCAA dehydrogenase E2 protein] N6-S-[2-methylpropanoyl]dihydrolipoyl-L-lysine + CoA  (intracellular)

24. MNXR61463_i, EC 1.2.4.4
   H(+) + 3-methyl-2-oxobutanoate + an [apo BCAA dehydrogenase E2 protein] N6-lipoyl-L-lysine <-> an [apo BCAA dehydrogenase E2 protein] N6-S-[2-methylpropanoyl]dihydrolipoyl-L-lysine + CO(2)  (intracellular)
   Genes: MetaCyc_GHZG_509_MONOMER or MetaCyc_GHZG_510_MONOMER

25. MNXR9219_i, EC 2.1.1.196
   2 H(+) + S-adenosyl-L-methionine + cobalt-precorrin-7 <-> CO(2) + S-adenosyl-L-homocysteine + cobalt-precorrin-8x  (intracellular)

26. MNXR37818_i
   cobalt-precorrin-8x <-> cobyrinate  (intracellular)
   Genes: MetaCyc_GHZG_206_MONOMER

27. MNXR63614_i, EC 6.3.5.11
   2 H2O + 2 ATP + 2 L-glutamine zwitterion + cobyrinate <-> 3 H(+) + 2 ADP + 2 L-glutamate + 2 phosphate + cob(II)yrinic acid a,c diamide(4-)  (intracellular)
   Genes: MetaCyc_GHZG_2142_MONOMER or MetaCyc_GHZG_3366_MONOMER

28. MNXR62101_i, EC 1.16.8.1
   3 H(+) + flavin mononucleotide + 2 cob(I)yrinate a,c-diamide <-> FMNH2 + 2 cob(II)yrinic acid a,c diamide(4-)  (intracellular)

29. MNXR23444_i, EC 1.14.99.40
   H(+) + NADH(2-) + FMNH2 + dioxygen <-> 5,6-dimethylbenzimidazole + D-erythrose 4-phosphate(2-) + unknown + NAD(+)  (intracellular)

30. MNXR20946_i
   inosine + chorismate(2-) + unknown <-> futalosine  (intracellular)

31. MNXR20947_i
   cyclic dehypoxanthinylfutalosinate <-> unknown + 1,4-dihydroxy-6-naphthoate  (intracellular)
   Genes: MetaCyc_GHZG_1251_MONOMER

32. MNXR62185_i, EC 2.5.1.-
   H(+) + 1,4-dihydroxy-6-naphthoate + all-trans-Octaprenyl diphosphate <-> diphosphate(3-) + CO(2) + 2-demethylmenaquinol-8  (intracellular)

33. MNXR710_i, EC 2.1.1.163
   H(+) + S-adenosyl-L-homocysteine + menaquinol-8 <-> S-adenosyl-L-methionine + 2-demethylmenaquinol-8  (intracellular)
   Genes: MetaCyc_GHZG_2913_MONOMER

34. MNXR32316_i, EC 2.1.1.152
   H(+) + S-adenosyl-L-homocysteine + acetate + precorrin-6A <-> precorrin-5(8-) + S-adenosyl-L-methionine + H2O  (intracellular)
   Genes: MetaCyc_GHZG_208_MONOMER

35. MNXR36765_i, EC 2.1.1.131
   2 H(+) + precorrin-4(8-) + S-adenosyl-L-homocysteine <-> S-adenosyl-L-methionine + precorrin-3B  (intracellular)
   Genes: MetaCyc_GHZG_211_MONOMER

36. MNXR37261_i, EC 1.14.13.83
   H2O + NAD(+) + precorrin-3B <-> H(+) + NADH(2-) + precorrin-3A(7-) + dioxygen  (intracellular)

37. (1R,2S)-1-hydroxybutane-1,2,4-tricarboxylate:NAD+ oxidoreductase (decarboxylating), EC 1.1.1.155, 1.1.1.87
   H(+) + NADH(2-) + oxalo-glutarate <-> NAD(+) + (1R,2S)-homoisocitrate  (intracellular)
   Genes: Deima_1545
   KEGG R04862

38. (R)-2-hydroxybutane-1,2,4-tricarboxylate hydro-lyase [(1R,2S)-1-hydroxybutane-1,2,4-tricarboxylate-forming], EC 4.2.1.114
   (1R,2S)-homoisocitrate <-> (2R)-homocitrate  (intracellular)
   Genes: Deima_1353 or Deima_1355
   KEGG R09720

39. L-Histidinol:NAD+ oxidoreductase, EC 1.1.1.23
   3 H(+) + 2 NADH(2-) + L-histidine zwitterion <-> L-histidinol(1+) + H2O + 2 NAD(+)  (intracellular)
   Genes: Deima_1474 or MetaCyc_GHZG_1518_MONOMER
   KEGG R01158

40. linalool,NADH:oxygen oxidoreductase (8-hydroxylating), EC 1.14.13.151
   3 H2O + (6E)-8-oxolinalool + 2 NAD(+) <-> 2 H(+) + 2 NADH(2-) + linalool + 2 dioxygen  (intracellular)
   Genes: MetaCyc_GHZG_2564_MONOMER
   KEGG R09925

41. linalool,NADH:oxygen oxidoreductase (8-hydroxylating), EC 1.14.13.-, 1.14.13.151
   H(+) + NADH(2-) + linalool + dioxygen <-> (6E)-8-hydroxylinalool + H2O + NAD(+)  (intracellular)
   Genes: MetaCyc_GHZG_2564_MONOMER
   KEGG R04366

42. MNXR26379_i, EC 1.17.1.4
   2 H(+) + NADH(2-) + urate <-> 9H-xanthine + H2O + NAD(+)  (intracellular)

43. MNXR62107_i, EC 1.8.1.-
   H2O + NAD(+) + a primary alcohol <-> H(+) + NADH(2-) + alkyl hydroperoxide  (intracellular)
   Genes: MetaCyc_GHZG_173_MONOMER or MetaCyc_GHZG_636_MONOMER or MetaCyc_GHZG_1183_MONOMER or MetaCyc_GHZG_1671_MONOMER or MetaCyc_GHZG_1760_MONOMER or MetaCyc_GHZG_2420_MONOMER

44. MNXR63926_i, EC 1.11.1.15
   thioredoxin + alkyl hydroperoxide <-> thioredoxin disulfide + H2O + a primary alcohol  (intracellular)
   Genes: MetaCyc_GHZG_141_MONOMER or MetaCyc_GHZG_685_MONOMER or MetaCyc_GHZG_2383_MONOMER

45. MNXR61450_i, EC 1.11.1.15
   [protein]-disulfide + H2O + a primary alcohol <-> alkyl hydroperoxide + 2 peptidyl-cysteine  (intracellular)
   Genes: MetaCyc_GHZG_141_MONOMER or MetaCyc_GHZG_685_MONOMER or MetaCyc_GHZG_2383_MONOMER

46. alkane,reduced-flavoprotein:oxygen oxidoreductase (RH-hydroxylating), EC 1.14.14.1
   H2O + an oxidized flavoprotein + a primary alcohol <-> a reduced flavoprotein + A + dioxygen  (intracellular)
   Genes: MetaCyc_GHZG_1193_MONOMER or MetaCyc_GHZG_1339_MONOMER or MetaCyc_GHZG_2112_MONOMER or MetaCyc_GHZG_3330_MONOMER
   KEGG R04122

47. chloride:hydrogen-peroxide oxidoreductase, EC 1.11.1.10, 1.11.1.-
   2 H2O + chloride salt <-> H(+) + hydrogen peroxide + A + Cl(-)  (intracellular)
   Genes: MetaCyc_GHZG_2010_MONOMER
   KEGG R00052

48. chloride:oxygen oxidoreductase, EC 1.13.11.49
   dioxygen + Cl(-) <-> chlorite  (intracellular)
   Genes: MetaCyc_GHZG_3124_MONOMER
   KEGG R05721

49. MNXR62396_i, EC 1.97.1.-
   2 H2O + chlorite + an oxidized electron acceptor <-> H(+) + perchlorate + AH2  (intracellular)

50. succinate:acceptor oxidoreductase, EC 1.3.99.1
   AH2 + fumarate(2-) <-> succinate(2-) + an oxidized electron acceptor  (intracellular)
   Genes: Deima_1299 or Deima_1300 or Deima_1301 or Deima_1302 or MetaCyc_GHZG_223_MONOMER or MetaCyc_GHZG_1241_MONOMER or MetaCyc_GHZG_1342_MONOMER or MetaCyc_GHZG_3333_MONOMER or MetaCyc_GHZG_1340_MONOMER
   KEGG R00412

51. MNXR62055_i, EC 1.14.-.-
   H2O + 3-demethylubiquinol-8 + an oxidized electron acceptor <-> 5-methoxy-2-methyl-3-octaprenylhydroquinone + AH2 + dioxygen  (intracellular)

52. MNXR36762_i, EC 2.1.1.201
   H(+) + 5-methoxy-2-methyl-3-octaprenylhydroquinone + S-adenosyl-L-homocysteine <-> S-adenosyl-L-methionine + 6-methoxy-2-octaprenylhydroquinone  (intracellular)
   Genes: MetaCyc_GHZG_2913_MONOMER

53. MNXR36761_i, EC 1.14.13.-
   H2O + NADP(+) + 6-methoxy-2-octaprenylhydroquinone <-> H(+) + 2-methoxy-6-(all-trans-octaprenyl)phenol + dioxygen + NADPH  (intracellular)

54. superoxide:superoxide oxidoreductase, EC 1.15.1.1
   2 H(+) + 2 superoxide <-> hydrogen peroxide + dioxygen  (intracellular)
   Genes: MetaCyc_GHZG_1034_MONOMER
   KEGG R00275

55. RCH2NH2:oxygen oxidoreductase(deaminating)(flavin-containing), EC 1.4.3.10, 1.4.3.12, 1.4.3.21, 1.4.3.22, 1.4.3.4, 1.4.3.5, 1.4.3.8
   H2O + dioxygen + an alkylamine <-> H(+) + NH4(+) + hydrogen peroxide + aldehyde  (intracellular)
   Genes: MetaCyc_GHZG_919_MONOMER or MetaCyc_GHZG_2502_MONOMER
   KEGG R01853, R06133

56. primary_alcohol:NADP+ oxidoreductase, EC 1.1.1.2, 1.1.1.71
   H(+) + aldehyde + NADPH <-> NADP(+) + a primary alcohol  (intracellular)
   Genes: MetaCyc_GHZG_723_MONOMER
   KEGG R00625, R07328

57. phosphate-monoester phosphohydrolase, EC 3.1.3.1, 3.1.3.2
   a primary alcohol + phosphate <-> phosphate monoester (0) + H2O  (intracellular)
   Genes: MetaCyc_GHZG_1990_MONOMER or MetaCyc_GHZG_1672_MONOMER or MetaCyc_GHZG_283_MONOMER
   KEGG R00626

58. Carboxylic-ester hydrolase, EC 3.1.1.1
   H(+) + fatty acid anion + a primary alcohol <-> carboxylic ester + H2O  (intracellular)
   Genes: MetaCyc_GHZG_1593_MONOMER
   KEGG R00630

59. Glycerophosphodiester glycerophosphohydrolase, EC 3.1.4.46
   H2O + glycerol 1-phosphodiester <-> H(+) + sn-glycerol 3-phosphate(2-) + a primary alcohol  (intracellular)
   Genes: MetaCyc_GHZG_80_MONOMER or MetaCyc_GHZG_807_MONOMER or MetaCyc_GHZG_889_MONOMER
   KEGG R00857

60. MNXR55516_i, EC 1.1.5.3, 1.1.99.5
   Ubiquinone-8 + sn-glycerol 3-phosphate(2-) <-> ubiquinol-8 + glycerone phosphate  (intracellular)
   Genes: MetaCyc_GHZG_695_MONOMER or MetaCyc_GHZG_3189_MONOMER

61. MNXR49865_i, EC 1.1.5.3
   glycerone phosphate + an electron-transfer-related quinol <-> an electron-transfer-related quinone + sn-glycerol 3-phosphate(2-)  (intracellular)
   Genes: MetaCyc_GHZG_695_MONOMER or MetaCyc_GHZG_3189_MONOMER

62. MNXR63900_i, EC 1.1.5.3
   L-glutamine residue + sn-glycerol 3-phosphate(2-) <-> an ubiquinol + glycerone phosphate  (intracellular)

63. MNXR61961_i, EC 1.1.5.2
   beta-D-glucose + L-glutamine residue <-> an ubiquinol + D-glucono-1,5-lactone  (intracellular)
   Genes: MetaCyc_GHZG_2521_MONOMER

64. MNXR62045_i, EC 1.6.5.3
   5 H(+) + NADH(2-) + L-glutamine residue <-> 4 H(+) + an ubiquinol + NAD(+)  (intracellular)

65. MNXR63906_i, EC 1.10.3.-
   4 H(+) + 2 H2O + 2 L-glutamine residue <-> 4 H(+) + 2 an ubiquinol + dioxygen  (intracellular)
   Genes: MetaCyc_GHZG_1371_MONOMER or MetaCyc_GHZG_1372_MONOMER

66. MNXR62587_i, EC 1.10.3.10, 1.10.3.11
   5 H(+) + 2 H2O + 2 L-glutamine residue <-> 5 H(+) + 2 an ubiquinol + dioxygen  (intracellular)
   Genes: MetaCyc_GHZG_1371_MONOMER or MetaCyc_GHZG_1372_MONOMER

67. MNXR64189_i, EC 1.3.5.1
   succinate(2-) + L-glutamine residue <-> an ubiquinol + fumarate(2-)  (intracellular)
   Genes: MetaCyc_GHZG_1342_MONOMER or MetaCyc_GHZG_1343_MONOMER or MetaCyc_GHZG_1341_MONOMER

68. MNXR63948_i, EC 1.3.5.2, 1.3.99.11
   (S)-dihydroorotate + L-glutamine residue <-> an ubiquinol + orotate  (intracellular)
   Genes: MetaCyc_GHZG_2067_MONOMER

69. MNXR63940_i, EC 1.7.99.4
   nitrite + H2O + L-glutamine residue <-> an ubiquinol + nitrate  (intracellular)
   Genes: MetaCyc_GHZG_549_MONOMER or MetaCyc_GHZG_1263_MONOMER

70. MNXR62394_i, EC 1.2.5.1
   H2O + pyruvate + L-glutamine residue <-> CO(2) + an ubiquinol + acetate  (intracellular)
   Genes: MetaCyc_GHZG_120_MONOMER

71. MNXR61449_i, EC 1.10.2.2
   2 a reduced c-type cytochrome + L-glutamine residue <-> an ubiquinol + 2 ferricytochrome c  (intracellular)

72. MNXR61920_i, EC 1.1.2.4
   2 H(+) + 2 a reduced c-type cytochrome + pyruvate <-> 2 ferricytochrome c + (R)-lactate  (intracellular)
   Genes: MetaCyc_GHZG_2676_MONOMER

73. MNXR61914_i, EC 1.9.3.1
   2 H2O + 4 ferricytochrome c <-> 4 a reduced c-type cytochrome + dioxygen  (intracellular)
   Genes: MetaCyc_GHZG_993_MONOMER or MetaCyc_GHZG_994_MONOMER

74. MNXR21314_i, EC 1.13.11.2
   H(+) + 2-hydroxy-6-oxohepta-2,4-dienoate <-> 3-methylcatechol + dioxygen  (intracellular)
   Genes: MetaCyc_GHZG_1930_MONOMER

75. MNXR22261_i, EC 1.4.3.19
   H(+) + 2-iminoacetate + hydrogen peroxide <-> glycine + dioxygen  (intracellular)
   Genes: MetaCyc_GHZG_2260_MONOMER

76. MNXR20389_i, EC 1.4.4.2
   glycine + a [glycine-cleavage complex H protein] N6-lipoyl-L-lysine <-> a [glycine-cleavage complex H protein] N6-aminomethyldihydrolipoyl-L-lysine + CO(2)  (intracellular)

77. MNXR57132_i, EC 1.2.7.4
   H(+) + CO(2) + reduced ferredoxin <-> oxidized ferredoxin + H2O + carbon monoxide  (intracellular)

78. MNXR61853_i, EC 2.3.1.169
   CoA + a [methyl-Co(III) corrinoid Fe-S protein] + carbon monoxide <-> acetyl-CoA(4-) + a [Co(I) corrinoid Fe-S protein]  (intracellular)

79. MNXR20546_i, EC 2.1.1.258
   5-methyltetrahydrofolate(2-) + a [Co(I) corrinoid Fe-S protein] <-> (6S)-5,6,7,8-tetrahydrofolate + a [methyl-Co(III) corrinoid Fe-S protein]  (intracellular)

80. MNXR61490_i, EC 2.1.1.74
   H(+) + a tRNA containing 5-methyluridine54 + (6S)-5,6,7,8-tetrahydrofolate + FAD <-> (6R)-5,10-methylenetetrahydrofolate + FADH2 + a tRNA uridine54  (intracellular)
   Genes: MetaCyc_GHZG_2303_MONOMER

81. R09093
   (6R)-5,10-methylenetetrahydrofolate + H2O <-> formaldehyde + (6S)-5,6,7,8-tetrahydrofolate  (intracellular)
   KEGG R09093

82. methanol:hydrogen-peroxide oxidoreductase, EC 1.11.1.21, 1.11.1.6, 1.11.1.7
   2 H2O + formaldehyde <-> methanol + hydrogen peroxide  (intracellular)
   Genes: Deima_0666
   KEGG R00602

83. MNXR21002_i, EC 3.1.1.1
   H(+) + methanol + indole-3-acetate <-> methyl indole-3-acetate + H2O  (intracellular)
   Genes: MetaCyc_GHZG_1593_MONOMER

84. MNXR62209_i, EC 3.1.1.1
   H2O + methyl (-)-jasmonate <-> H(+) + methanol + jasmonate  (intracellular)
   Genes: MetaCyc_GHZG_1593_MONOMER

85. MNXR24752_i, EC 3.1.1.1
   H(+) + methanol + salicylate <-> methyl salicylate + H2O  (intracellular)
   Genes: MetaCyc_GHZG_1593_MONOMER

86. MNXR62026_i, EC 2.1.2.9
   (6S)-5,6,7,8-tetrahydrofolate + N-formylmethionyl-tRNA(fMet) <-> 10-formyltetrahydrofolate(2-) + L-methionyl-tRNA(fMet)  (intracellular)
   Genes: MetaCyc_GHZG_666_MONOMER

87. MNXR63113_i, EC 2.3.1.16
   CoA + 3-oxodecanoyl-CoA <-> acetyl-CoA(4-) + octanoyl-CoA(4-)  (intracellular)

88. MNXR21332_i, EC 2.3.1.16
   CoA + 4-hydroxybenzoyl-acetyl-CoA <-> acetyl-CoA(4-) + 4-hydroxybenzoyl-CoA(4-)  (intracellular)
   Genes: MetaCyc_GHZG_1148_MONOMER or MetaCyc_GHZG_2347_MONOMER

89. MNXR55828_i, EC 2.3.1.12
   (R)-dihydrolipoamide + acetyl-CoA(4-) <-> CoA + S-acetyldihydrolipoamide  (intracellular)
   Genes: MetaCyc_GHZG_512_MONOMER or MetaCyc_GHZG_1023_MONOMER

90. MNXR24111_i, EC 2.3.1.12
   CoA + a [pyruvate dehydrogenase E2 protein] N6-S-acetyldihydrolipoyl-L-lysine <-> a [pyruvate dehydrogenase E2 protein] N6-dihydrolipoyl-L-lysine + acetyl-CoA(4-)  (intracellular)
   Genes: MetaCyc_GHZG_120_MONOMER or MetaCyc_GHZG_512_MONOMER or MetaCyc_GHZG_1023_MONOMER

91. MNXR24110_i, EC 1.8.1.4
   H(+) + NADH(2-) + a [pyruvate dehydrogenase E2 protein] N6-lipoyl-L-lysine <-> a [pyruvate dehydrogenase E2 protein] N6-dihydrolipoyl-L-lysine + NAD(+)  (intracellular)
   Genes: MetaCyc_GHZG_120_MONOMER or MetaCyc_GHZG_514_MONOMER or MetaCyc_GHZG_2849_MONOMER

92. MNXR61936_i, EC 1.3.1.76
   2 H(+) + NADH(2-) + sirohydrochlorin <-> H(+) + precorrin-2(7-) + NAD(+)  (intracellular)
   Genes: MetaCyc_GHZG_3306_MONOMER

93. MNXR63613_i, EC 4.99.1.3
   4 H(+) + cobalt-precorrin-2 <-> precorrin-2(7-) + Co(2+)  (intracellular)

94. MNXR6043_i, EC 2.1.1.107
   S-adenosyl-L-homocysteine + precorrin-2(7-) <-> S-adenosyl-L-methionine + precorrin-1(8-)  (intracellular)
   Genes: MetaCyc_GHZG_456_MONOMER

95. S-adenosyl-L-methionine:uroporphyrinogen-III C-methyltransferase, EC 2.1.1.107
   H(+) + S-adenosyl-L-homocysteine + precorrin-1(8-) <-> S-adenosyl-L-methionine + uroporphyrinogen III(8-)  (intracellular)
   Genes: MetaCyc_GHZG_3306_MONOMER or MetaCyc_GHZG_456_MONOMER
   KEGG R07237

96. MNXR17541_i, EC 2.1.1.-
   H(+) + S-adenosyl-L-homocysteine + cobalt-precorrin-7 <-> S-adenosyl-L-methionine + cobalt-precorrin-6B  (intracellular)

97. MNXR1262_i
   H(+) + cobalt-precorrin-6A + NADPH <-> cobalt-precorrin-6B + NADP(+)  (intracellular)
   Genes: MetaCyc_GHZG_211_MONOMER

98. MNXR23894_i
   H(+) + a cis-vaccen-2-enoyl-[acp] + NADPH <-> a cis-vaccenoyl-[acp] + NADP(+)  (intracellular)

99. MNXR37890_i, EC 3.1.2.14
   H(+) + cis-vaccenate + holo-[acyl-carrier protein] <-> a cis-vaccenoyl-[acp] + H2O  (intracellular)

100. MNXR63284_i, EC 1.1.1.36
   H(+) + NADPH + acetoacetyl-CoA <-> (R)-3-hydroxybutanoyl-CoA(4-) + NADP(+)  (intracellular)
   Genes: MetaCyc_GHZG_3275_MONOMER

101. MNXR22990_i, EC 1.3.1.34
   H(+) + NADPH + a trans-2,trans-4-dienoyl-CoA <-> a trans-2-enoyl-CoA + NADP(+)  (intracellular)
   Genes: MetaCyc_GHZG_3156_MONOMER

102. MNXR20332_i, EC 5.3.3.8
   a cis-3-enoyl-CoA <-> a trans-2-enoyl-CoA  (intracellular)
   Genes: MetaCyc_GHZG_2348_MONOMER

103. MNXR22955_i, EC 5.3.3.8
   a trans-2-enoyl-CoA <-> a trans-3-enoyl-CoA  (intracellular)
   Genes: MetaCyc_GHZG_2348_MONOMER

104. MNXR22202_i, EC 1.3.1.34
   NADPH + a trans-2,trans-4-dienoyl-CoA <-> NADP(+) + a trans-3-enoyl-CoA  (intracellular)
   Genes: MetaCyc_GHZG_3156_MONOMER

105. MNXR22954_i, EC 1.3.1.34
   H(+) + NADP(+) + a trans-3-enoyl-CoA <-> a 2-trans-4-cis-dienoyl-CoA + NADPH  (intracellular)
   Genes: MetaCyc_GHZG_3156_MONOMER

106. trans-1,2-dihydrobenzene-1,2-diol:NADP+ oxidoreductase, EC 1.3.1.20
   (1R,2R)-cyclohexa-3,5-diene-1,2-diol + NADP(+) <-> H(+) + catechol + NADPH  (intracellular)
   Genes: MetaCyc_GHZG_2312_MONOMER
   KEGG R00814

107. MNXR20300_i, EC 1.3.1.34
   H(+) + trans-Δ2, cis-Δ4-decadienoyl-CoA + NADPH <-> NADP(+) + trans-dec-2-enoyl-CoA  (intracellular)
   Genes: MetaCyc_GHZG_3156_MONOMER

108. MNXR63112_i, EC 1.3.8.7
   an oxidized electron-transfer flavoprotein + decanoyl-CoA <-> a reduced electron-transfer flavoprotein + trans-dec-2-enoyl-CoA  (intracellular)
   Genes: MetaCyc_GHZG_2602_MONOMER

109. MNXR63858_i, EC 1.3.8.4
   an oxidized electron-transfer flavoprotein + isovaleryl-CoA <-> a reduced electron-transfer flavoprotein + 3-methylcrotonyl-CoA  (intracellular)

110. MNXR36760_i, EC 1.3.8.5
   an oxidized electron-transfer flavoprotein + 2-methylbutanoyl-CoA <-> a reduced electron-transfer flavoprotein + 2-methylbut-2-enoyl-CoA  (intracellular)

111. MNXR20413_i, EC 1.3.8.-
   an oxidized electron-transfer flavoprotein + glutaryl-CoA(5-) <-> a reduced electron-transfer flavoprotein + trans-glutaconyl-CoA  (intracellular)
   Genes: MetaCyc_GHZG_3135_MONOMER

112. MNXR20414_i, EC 1.3.8.6
   CO(2) + crotonoyl-CoA(4-) + a reduced electron-transfer flavoprotein <-> an oxidized electron-transfer flavoprotein + glutaryl-CoA(5-)  (intracellular)
   Genes: MetaCyc_GHZG_3135_MONOMER

113. MNXR20180_i, EC 1.3.8.1
   crotonoyl-CoA(4-) + a reduced electron-transfer flavoprotein <-> an oxidized electron-transfer flavoprotein + butanoyl-CoA  (intracellular)
   Genes: MetaCyc_GHZG_1258_MONOMER or MetaCyc_GHZG_1266_MONOMER or MetaCyc_GHZG_1814_MONOMER or MetaCyc_GHZG_2605_MONOMER

114. MNXR62994_i, EC 1.3.8.1
   an oxidized electron-transfer flavoprotein + a short-chain 2,3,4-saturated fatty acyl CoA <-> a reduced electron-transfer flavoprotein + a short-chain trans-2,3-dehydroacyl-CoA  (intracellular)
   Genes: MetaCyc_GHZG_1258_MONOMER or MetaCyc_GHZG_1266_MONOMER or MetaCyc_GHZG_1814_MONOMER or MetaCyc_GHZG_2605_MONOMER

115. MNXR62459_i, EC 1.3.8.7
   an oxidized electron-transfer flavoprotein + a medium-chain 2,3,4-saturated fatty acyl CoA <-> a reduced electron-transfer flavoprotein + a medium-chain trans-2,3-dehydroacyl-CoA  (intracellular)
   Genes: MetaCyc_GHZG_2602_MONOMER

116. MNXR61857_i, EC 1.3.8.-
   an oxidized electron-transfer flavoprotein + a 2,3,4-saturated fatty acyl CoA <-> a reduced electron-transfer flavoprotein + a trans-2-enoyl-CoA  (intracellular)
   Genes: MetaCyc_GHZG_2602_MONOMER

117. MNXR22911_i, EC 4.2.1.119
   H2O + a trans-2-enoyl-CoA <-> a (3R)-3-hydroxyacyl-CoA  (intracellular)
   Genes: MetaCyc_GHZG_2583_MONOMER or MetaCyc_GHZG_2874_MONOMER or MetaCyc_GHZG_3157_MONOMER or MetaCyc_GHZG_3262_MONOMER

118. MNXR20609_i, EC 5.1.2.3
   a (3R)-3-hydroxyacyl-CoA <-> a (3S)-3-hydroxyacyl-CoA  (intracellular)
   Genes: MetaCyc_GHZG_382_MONOMER

119. MNXR20333_i, EC 4.2.1.17, 4.2.1.74
   H2O + a trans-2-enoyl-CoA <-> a (3S)-3-hydroxyacyl-CoA  (intracellular)
   Genes: MetaCyc_GHZG_2583_MONOMER or MetaCyc_GHZG_2874_MONOMER or MetaCyc_GHZG_3157_MONOMER or MetaCyc_GHZG_3262_MONOMER or MetaCyc_GHZG_1257_MONOMER or MetaCyc_GHZG_2681_MONOMER

120. MNXR61444_i, EC 1.1.1.211, 1.1.1.35
   H(+) + NADH(2-) + 3-oxo-fatty acyl-CoA(4-) <-> a (3S)-3-hydroxyacyl-CoA + NAD(+)  (intracellular)
   Genes: MetaCyc_GHZG_382_MONOMER

121. fluoroacetaldehyde:NAD+ oxidoreductase, EC 1.2.1.69
   H2O + fluoroacetaldehyde + NAD(+) <-> 2 H(+) + NADH(2-) + fluoroacetate  (intracellular)
   KEGG R07156

122. R02857, EC 3.8.1.3
   H(+) + glycolate + fluoride <-> fluoroacetate + H2O  (intracellular)
   Genes: MetaCyc_GHZG_112_MONOMER
   KEGG R02857

123. MNXR62429_i, EC 1.1.1.35
   H(+) + NADH(2-) + acetoacetyl-CoA <-> (S)-3-hydroxybutanoyl-CoA(4-) + NAD(+)  (intracellular)
   Genes: MetaCyc_GHZG_1220_MONOMER

124. MNXR61626_i, EC 1.1.1.157
   H(+) + NADPH + acetoacetyl-CoA <-> (S)-3-hydroxybutanoyl-CoA(4-) + NADP(+)  (intracellular)
   Genes: MetaCyc_GHZG_1147_MONOMER or MetaCyc_GHZG_1220_MONOMER